One subsystem of Shewanella_oneidensis_MR-1_SEED_model (cshenry/fba_tools), a genome-scale metabolic model of Shewanella oneidensis: 4 reactions and 5 genes.
The model file names no subsystems; reactions are grouped by the subsystem or pathway that their identifiers have in BiGG, VMH, KEGG or MetaCyc, so a group may be only a fragment of its pathway.

1. UDP-N-acetylmuramate:L-alanine ligase (ADP-forming), EC 6.3.2.8
   ATP + L-Alanine + UDP-MurNAc → ADP + Phosphate + H+ + UDP-N-acetylmuramoyl-L-alanine  (cytosol_0)
   Genes: fig|211586.9.peg.3777

2. UDP-N-acetylmuramoyl-L-alanine:D-glutamate ligase(ADP-forming), EC 6.3.2.9
   ATP + D-Glutamate + UDP-N-acetylmuramoyl-L-alanine → ADP + Phosphate + H+ + UDP-N-acetylmuramoyl-L-alanyl-D-glutamate  (cytosol_0)
   Genes: fig|211586.9.peg.3780

3. glutamate racemase, EC 5.1.1.3
   L-Glutamate ⇌ D-Glutamate  (cytosol_0)
   Genes: fig|211586.9.peg.186 or fig|211586.9.peg.3862

4. D glutamate hydro lyase cyclizing 5 oxo D proline forming, EC 4.2.1.48
   D-Glutamate ⇌ H2O + 5-Oxo-D-proline  (cytosol_0)
   Genes: fig|211586.9.peg.1233

Subsystem: D-Glutamine and D-glutamate metabolism